Organism: Homo sapiens
Category: Metabolite Pathway / Metabolic

Summary
A triglyceride (TG, triacylglycerol, TAG, or triacylglyceride) is an ester derived from glycerol and three fatty acids. Triglycerides are the main constituents of body fat in humans and other animals, as well as vegetable fat. They are also present in the blood to enable the bidirectional transference of adipose fat and blood glucose from the liver, and are a major component of human skin oils. (Wikipedia) De novo biosynthesis of triglycerides is also known as the phosphatidic acid pathway, and it is mainly associated with the liver and adipose tissue. All membrane-localized enzymes are coloured dark green in the image. First, dihydroxyacetone phosphate (or glycerone phosphate) from glycolysis is used by the cytosolic enzyme glycerol-3-phosphate dehydrogenase [NAD(+)] to synthesize sn-glycerol 3-phosphate. Second, the mitochondrial outer membrane enzyme glycerol-3-phosphate acyltransferase esterifies an acyl-group to the sn-1 position of sn-glycerol 3-phosphate to form 1-acyl-sn-glycerol 3-phosphate (lysophosphatidic acid or LPA). The next three steps are localized to the endoplasmic reticulum membrane. The enzyme 1-acyl-sn-glycerol-3-phosphate acyltransferase converts LPA into phosphatidic acid (1,2-diacyl-sn-glycerol 3-phosphate) by esterifying an acyl-group to the sn-2 position of the glycerol backbone. Next, magnesium-dependent phosphatidate phosphatase catalyzes the conversion of phosphatidic acid into diacylglycerol. Last, the enzyme diacylglycerol O-acyltransferase synthesizes triacylglycerol from diacylglycerol and a fatty acyl-CoA.

Proteins
Glycerol-3-phosphate acyltransferase 1, mitochondrial (GPAM, Q9HCL2); Glycerol-3-phosphate dehydrogenase [NAD(+)], cytoplasmic (GPD1, P21695); 1-acyl-sn-glycerol-3-phosphate acyltransferase alpha (AGPAT1, Q99943); Diacylglycerol O-acyltransferase 1 (DGAT1, O75907); Phosphatidate phosphatase LPIN1 (LPIN1, Q14693)

Metabolites
Coenzyme A; DG(18:0/20:5(5Z,8Z,11Z,14Z,17Z)/0:0); Dihydroxyacetone phosphate; Eicosapentaenoyl-CoA; Glycerol 3-phosphate; Hydrogen Ion; LPA(18:0/0:0); NAD; NADH; PA(18:0/20:5(5Z,8Z,11Z,14Z,17Z)); Phosphate; Stearoyl-CoA; TG(18:0/20:5(5Z,8Z,11Z,14Z,17Z)/18:1(11Z)); Water; cis-Vaccenoyl-CoA

Reactions
1. NADH + Dihydroxyacetone phosphate + Hydrogen Ion => NAD + Glycerol 3-phosphate; enzyme: Glycerol-3-phosphate dehydrogenase [NAD(+)], cytoplasmic (GPD1)
2. Stearoyl-CoA + Glycerol 3-phosphate => Coenzyme A + LPA(18:0/0:0); enzyme: Glycerol-3-phosphate acyltransferase 1, mitochondrial (GPAM)
3. Eicosapentaenoyl-CoA + LPA(18:0/0:0) => Coenzyme A + PA(18:0/20:5(5Z,8Z,11Z,14Z,17Z)); enzyme: 1-acyl-sn-glycerol-3-phosphate acyltransferase alpha (AGPAT1)
4. Water + PA(18:0/20:5(5Z,8Z,11Z,14Z,17Z)) => DG(18:0/20:5(5Z,8Z,11Z,14Z,17Z)/0:0) + Phosphate; enzyme: Phosphatidate phosphatase LPIN1 (LPIN1)
5. DG(18:0/20:5(5Z,8Z,11Z,14Z,17Z)/0:0) + cis-Vaccenoyl-CoA => Coenzyme A + TG(18:0/20:5(5Z,8Z,11Z,14Z,17Z)/18:1(11Z)); enzyme: Diacylglycerol O-acyltransferase 1 (DGAT1)

Linked pathways
Glycolysis via Dihydroxyacetone phosphate

References
PMID 18238778, PMID 21873652, PMID 16214399, PMID 8944226, PMID 24549054, PMID 7772607, PMID 14702039, PMID 17974005

Pathway: De Novo Triacylglycerol Biosynthesis TG(18:0/20:5(5Z,8Z,11Z,14Z,17Z)/18:1(11Z)) (SMP0018797, PW019672)